One subsystem of AGORA2 Escherichia coli KTE10, a genome-scale metabolic model of Escherichia coli KTE10, version 2.01: 1154 reactions (part 1 of 6).

reaction | equation | compartment | EC | gene rule | PMID
1,5-Diaminopentane diffusion extracellular to periplasm | 1,5-Diaminopentane [extracellular space] ⇌ 1,5-Diaminopentane [periplasm] | several | - | - | -
Lysine/Cadaverine antiporter, periplasmatic | 1,5-Diaminopentane [cytosol] + H+ [periplasm] + L-lysine [periplasm] ⇌ 1,5-Diaminopentane [periplasm] + H+ [cytosol] + L-lysine [cytosol] | several | - | - | -
L-lysine reversible transport via proton symport, periplasmatic | H+ [periplasm] + L-lysine [periplasm] ⇌ H+ [cytosol] + L-lysine [cytosol] | several | - | - | -
L-lysine transport out via proton antiport (cytoplasm to extracellular), periplasmatic | H+ [periplasm] + L-lysine [cytosol] → H+ [cytosol] + L-lysine [periplasm] | several | - | - | -
L-lysine diffusion extracellular to periplasm | L-lysine [extracellular space] ⇌ L-lysine [periplasm] | several | - | - | -
1,5-Diaminopentane (cadaverine) export, periplasmatic | 1,5-Diaminopentane [cytosol] → 1,5-Diaminopentane [periplasm] | several | - | - | -
1-hydroxy S-ibuprofen-glucuronide diffusion extracellular to periplasm | 1-hydroxy S-ibuprofen-glucuronide [extracellular space] ⇌ 1-hydroxy S-ibuprofen-glucuronide [periplasm] | several | - | - | -
Glucuronate transport in via proton symport (in),1-hydroxy S-ibuprofen-glucuronide, periplasmatic | 1-hydroxy S-ibuprofen-glucuronide [periplasm] + H+ [periplasm] → 1-hydroxy S-ibuprofen-glucuronide [cytosol] + H+ [cytosol] | several | - | - | -
beta-glucuronidase reaction product export,1-hydroxy S-ibuprofen, periplasmatic | 1-hydroxy S-ibuprofen [cytosol] → 1-hydroxy S-ibuprofen [periplasm] | several | - | - | -
1-hydroxy S-ibuprofen diffusion extracellular to periplasm | 1-hydroxy S-ibuprofen [extracellular space] ⇌ 1-hydroxy S-ibuprofen [periplasm] | several | - | - | -
1-OH-midazolam-glucuronide diffusion extracellular to periplasm | 1-OH-midazolam-glucuronide [extracellular space] ⇌ 1-OH-midazolam-glucuronide [periplasm] | several | - | - | -
Glucuronate transport in via proton symport 1-OH-midazolam-glucuronide, periplasmatic | 1-OH-midazolam-glucuronide [periplasm] + H+ [periplasm] → 1-OH-midazolam-glucuronide [cytosol] + H+ [cytosol] | several | - | - | -
beta-glucuronidase reaction product export 1-OH-midazolam, periplasmatic | 1-OH-midazolam [cytosol] → 1-OH-midazolam [periplasm] | several | - | - | -
1-OH-midazolam diffusion extracellular to periplasm | 1-OH-midazolam [extracellular space] ⇌ 1-OH-midazolam [periplasm] | several | - | - | -
2-Dehydro-3-deoxy-D-gluconate diffusion extracellular to periplasm | 2-Dehydro-3-deoxy-D-gluconate [extracellular space] ⇌ 2-Dehydro-3-deoxy-D-gluconate [periplasm] | several | - | - | -
2-dehydro-3-deoxy-D-gluconate transport via proton symport, reversible, periplasmatic | 2-Dehydro-3-deoxy-D-gluconate [periplasm] + H+ [periplasm] ⇌ 2-Dehydro-3-deoxy-D-gluconate [cytosol] + H+ [cytosol] | several | - | - | -
2-Demethylmenaquinone 8 diffusion extracellular to periplasm | 2-Demethylmenaquinone 8 [extracellular space] ⇌ 2-Demethylmenaquinone 8 [periplasm] | several | - | - | -
2-Demethylmenaquinone 8 uptake via ABC transporter, periplasmatic | 2-Demethylmenaquinone 8 [periplasm] + ATP [cytosol] + H2O [cytosol] → 2-Demethylmenaquinone 8 [cytosol] + ADP [cytosol] + H+ [cytosol] + phosphate [cytosol] | several | - | - | -
2-hydroxy-atorvastatin-acyl-glucuronide diffusion extracellular to periplasm | 2-hydroxy-atorvastatin-acyl-glucuronide [extracellular space] ⇌ 2-hydroxy-atorvastatin-acyl-glucuronide [periplasm] | several | - | - | -
Glucuronate transport in via proton symport 2-hydroxy-atorvastatin-acyl-glucuronide, periplasmatic | 2-hydroxy-atorvastatin-acyl-glucuronide [periplasm] + H+ [periplasm] → 2-hydroxy-atorvastatin-acyl-glucuronide [cytosol] + H+ [cytosol] | several | - | - | -
beta-glucuronidase reaction product export 2-hydroxy-atorvastatin-acid / ortho-hydroxy-atorvastatin acid, periplasmatic | 2-hydroxy-atorvastatin-acid / ortho-hydroxy-atorvastatin acid [cytosol] → 2-hydroxy-atorvastatin-acid / ortho-hydroxy-atorvastatin acid [periplasm] | several | - | - | -
2-hydroxy-atorvastatin-acid / ortho-hydroxy-atorvastatin acid diffusion extracellular to periplasm | 2-hydroxy-atorvastatin-acid / ortho-hydroxy-atorvastatin acid [extracellular space] ⇌ 2-hydroxy-atorvastatin-acid / ortho-hydroxy-atorvastatin acid [periplasm] | several | - | - | -
2-hydroxy-atorvastatin-lactone-glucuronide diffusion extracellular to periplasm | 2-hydroxy-atorvastatin-lactone-glucuronide [extracellular space] ⇌ 2-hydroxy-atorvastatin-lactone-glucuronide [periplasm] | several | - | - | -
Glucuronate transport in via proton symport 2-hydroxy-atorvastatin-lactone-glucuronide, periplasmatic | 2-hydroxy-atorvastatin-lactone-glucuronide [periplasm] + H+ [periplasm] → 2-hydroxy-atorvastatin-lactone-glucuronide [cytosol] + H+ [cytosol] | several | - | - | -
beta-glucuronidase reaction product export 2-hydroxy-atorvastatin-lactone / ortho-hydroxy-atorvastatin lactone, periplasmatic | 2-hydroxy-atorvastatin-lactone / ortho-hydroxy-atorvastatin lactone [cytosol] → 2-hydroxy-atorvastatin-lactone / ortho-hydroxy-atorvastatin lactone [periplasm] | several | - | - | -
2-hydroxy-atorvastatin-lactone / ortho-hydroxy-atorvastatin lactone diffusion extracellular to periplasm | 2-hydroxy-atorvastatin-lactone / ortho-hydroxy-atorvastatin lactone [extracellular space] ⇌ 2-hydroxy-atorvastatin-lactone / ortho-hydroxy-atorvastatin lactone [periplasm] | several | - | - | -
2-hydroxy S-ibuprofen-glucuronide diffusion extracellular to periplasm | 2-hydroxy S-ibuprofen-glucuronide [extracellular space] ⇌ 2-hydroxy S-ibuprofen-glucuronide [periplasm] | several | - | - | -
Glucuronate transport in via proton symport (in),2-hydroxy S-ibuprofen-glucuronide, periplasmatic | 2-hydroxy S-ibuprofen-glucuronide [periplasm] + H+ [periplasm] → 2-hydroxy S-ibuprofen-glucuronide [cytosol] + H+ [cytosol] | several | - | - | -
beta-glucuronidase reaction product export,2-hydroxy-S-ibuprofen, periplasmatic | 2-hydroxy-S-ibuprofen [cytosol] → 2-hydroxy-S-ibuprofen [periplasm] | several | - | - | -
2-hydroxy-S-ibuprofen diffusion extracellular to periplasm | 2-hydroxy-S-ibuprofen [extracellular space] ⇌ 2-hydroxy-S-ibuprofen [periplasm] | several | - | - | -
2-Hydroxyphenylacetate diffusion extracellular to periplasm | 2-Hydroxyphenylacetate [extracellular space] ⇌ 2-Hydroxyphenylacetate [periplasm] | several | - | - | -
2-Hydroxyphenylacetate transport in via proton symport reversible, periplasmatic | 2-Hydroxyphenylacetate [periplasm] + H+ [periplasm] ⇌ 2-Hydroxyphenylacetate [cytosol] + H+ [cytosol] | several | - | - | -
2-Oxobutanoate diffusion extracellular to periplasm | 2-Oxobutanoate [extracellular space] ⇌ 2-Oxobutanoate [periplasm] | several | - | - | -
2-Oxobutanoate transport via proton symport, reversible, periplasmatic | 2-Oxobutanoate [periplasm] + H+ [periplasm] ⇌ 2-Oxobutanoate [cytosol] + H+ [cytosol] | several | - | - | -
2-Hydroxy Carbamazepine Glucuronide diffusion extracellular to periplasm | 2-Hydroxy Carbamazepine Glucuronide [extracellular space] ⇌ 2-Hydroxy Carbamazepine Glucuronide [periplasm] | several | - | - | -
Glucuronate transport in via proton symport 2-Hydroxy Carbamazepine Glucuronide, periplasmatic | 2-Hydroxy Carbamazepine Glucuronide [periplasm] + H+ [periplasm] → 2-Hydroxy Carbamazepine Glucuronide [cytosol] + H+ [cytosol] | several | - | - | -
beta-glucuronidase reaction product export 2-Hydroxycarbamazepine, periplasmatic | 2-Hydroxycarbamazepine [cytosol] → 2-Hydroxycarbamazepine [periplasm] | several | - | - | -
2-Hydroxycarbamazepine diffusion extracellular to periplasm | 2-Hydroxycarbamazepine [extracellular space] ⇌ 2-Hydroxycarbamazepine [periplasm] | several | - | - | -
2-Hydroxymetronidazole Glucuronide diffusion extracellular to periplasm | 2-Hydroxymetronidazole Glucuronide [extracellular space] ⇌ 2-Hydroxymetronidazole Glucuronide [periplasm] | several | - | - | -
Glucuronate transport in via proton symport 2-Hydroxymetronidazole Glucuronide, periplasmatic | 2-Hydroxymetronidazole Glucuronide [periplasm] + H+ [periplasm] → 2-Hydroxymetronidazole Glucuronide [cytosol] + H+ [cytosol] | several | - | - | -
beta-glucuronidase reaction product export 2-Hydroxymetronidazole, periplasmatic | 2-Hydroxymetronidazole [cytosol] → 2-Hydroxymetronidazole [periplasm] | several | - | - | -
2-Hydroxymetronidazole diffusion extracellular to periplasm | 2-Hydroxymetronidazole [extracellular space] ⇌ 2-Hydroxymetronidazole [periplasm] | several | - | - | -
L-dopa diffusion extracellular to periplasm | L-dopa [extracellular space] ⇌ L-dopa [periplasm] | several | - | - | -
L-Dopa/Dopamine antiport, periplasmatic | L-dopa [periplasm] + Dopamine [cytosol] ⇌ L-dopa [cytosol] + Dopamine [periplasm] | several | - | - | -
Dopamine diffusion extracellular to periplasm | Dopamine [extracellular space] ⇌ Dopamine [periplasm] | several | - | - | -
3-hydroxy S-ibuprofen-glucuronide diffusion extracellular to periplasm | 3-hydroxy S-ibuprofen-glucuronide [extracellular space] ⇌ 3-hydroxy S-ibuprofen-glucuronide [periplasm] | several | - | - | -
Glucuronate transport in via proton symport (in),3-hydroxy S-ibuprofen-glucuronide, periplasmatic | 3-hydroxy S-ibuprofen-glucuronide [periplasm] + H+ [periplasm] → 3-hydroxy S-ibuprofen-glucuronide [cytosol] + H+ [cytosol] | several | - | - | -
beta-glucuronidase reaction product export,3-hydroxy S-ibuprofen, periplasmatic | 3-hydroxy S-ibuprofen [cytosol] → 3-hydroxy S-ibuprofen [periplasm] | several | - | - | -
3-hydroxy S-ibuprofen diffusion extracellular to periplasm | 3-hydroxy S-ibuprofen [extracellular space] ⇌ 3-hydroxy S-ibuprofen [periplasm] | several | - | - | -
beta-glucuronidase reaction product export 3-methoxy-acetaminophen, periplasmatic | 3-methoxy-acetaminophen [cytosol] → 3-methoxy-acetaminophen [periplasm] | several | - | - | -
3-methoxy-acetaminophen diffusion extracellular to periplasm | 3-methoxy-acetaminophen [extracellular space] ⇌ 3-methoxy-acetaminophen [periplasm] | several | - | - | -
3-Hydroxy Carbamazepine Glucuronide diffusion extracellular to periplasm | 3-Hydroxy Carbamazepine Glucuronide [extracellular space] ⇌ 3-Hydroxy Carbamazepine Glucuronide [periplasm] | several | - | - | -
Glucuronate transport in via proton symport 3-Hydroxy Carbamazepine Glucuronide, periplasmatic | 3-Hydroxy Carbamazepine Glucuronide [periplasm] + H+ [periplasm] → 3-Hydroxy Carbamazepine Glucuronide [cytosol] + H+ [cytosol] | several | - | - | -
beta-glucuronidase reaction product export 3-Hydroxycarbamazepine, periplasmatic | 3-Hydroxycarbamazepine [cytosol] → 3-Hydroxycarbamazepine [periplasm] | several | - | - | -
3-Hydroxycarbamazepine diffusion extracellular to periplasm | 3-Hydroxycarbamazepine [extracellular space] ⇌ 3-Hydroxycarbamazepine [periplasm] | several | - | - | -
3-Hydroxydesloratadine Glucuronide diffusion extracellular to periplasm | 3-Hydroxydesloratadine Glucuronide [extracellular space] ⇌ 3-Hydroxydesloratadine Glucuronide [periplasm] | several | - | - | -
Glucuronate transport in via proton symport 3-Hydroxydesloratadine Glucuronide, periplasmatic | 3-Hydroxydesloratadine Glucuronide [periplasm] + H+ [periplasm] → 3-Hydroxydesloratadine Glucuronide [cytosol] + H+ [cytosol] | several | - | - | -
beta-glucuronidase reaction product export 3-Hydroxydesloratadine, periplasmatic | 3-Hydroxydesloratadine [cytosol] → 3-Hydroxydesloratadine [periplasm] | several | - | - | -
3-Hydroxydesloratadine diffusion extracellular to periplasm | 3-Hydroxydesloratadine [extracellular space] ⇌ 3-Hydroxydesloratadine [periplasm] | several | - | - | -
3-Hydroxy N-Desethylamiodarone Glucuronide (3-Hydroxy_MDEA_Glc) (M15) diffusion extracellular to periplasm | 3-Hydroxy N-Desethylamiodarone Glucuronide (3-Hydroxy_MDEA_Glc) (M15) [extracellular space] ⇌ 3-Hydroxy N-Desethylamiodarone Glucuronide (3-Hydroxy_MDEA_Glc) (M15) [periplasm] | several | - | - | -
Glucuronate transport in via proton symport 3-Hydroxy N-Desethylamiodarone Glucuronide (3-Hydroxy_MDEA_Glc) (M15), periplasmatic | 3-Hydroxy N-Desethylamiodarone Glucuronide (3-Hydroxy_MDEA_Glc) (M15) [periplasm] + H+ [periplasm] → 3-Hydroxy N-Desethylamiodarone Glucuronide (3-Hydroxy_MDEA_Glc) (M15) [cytosol] + H+ [cytosol] | several | - | - | -
beta-glucuronidase reaction product export 3-Hydroxy N-Desethylamiodarone (3-Hydroxy_MDEA) (M8), periplasmatic | 3-Hydroxy N-Desethylamiodarone (3-Hydroxy_MDEA) (M8) [cytosol] → 3-Hydroxy N-Desethylamiodarone (3-Hydroxy_MDEA) (M8) [periplasm] | several | - | - | -
3-Hydroxy N-Desethylamiodarone (3-Hydroxy_MDEA) (M8) diffusion extracellular to periplasm | 3-Hydroxy N-Desethylamiodarone (3-Hydroxy_MDEA) (M8) [extracellular space] ⇌ 3-Hydroxy N-Desethylamiodarone (3-Hydroxy_MDEA) (M8) [periplasm] | several | - | - | -
3-Hydroxymorphinan O-Glucuronide diffusion extracellular to periplasm | 3-Hydroxymorphinan O-Glucuronide [extracellular space] ⇌ 3-Hydroxymorphinan O-Glucuronide [periplasm] | several | - | - | -
Glucuronate transport in via proton symport 3-Hydroxymorphinan O-Glucuronide, periplasmatic | 3-Hydroxymorphinan O-Glucuronide [periplasm] + H+ [periplasm] → 3-Hydroxymorphinan O-Glucuronide [cytosol] + H+ [cytosol] | several | - | - | -
beta-glucuronidase reaction product export 3-Hydroxymorphinan, periplasmatic | 3-Hydroxymorphinan [cytosol] → 3-Hydroxymorphinan [periplasm] | several | - | - | -
3-Hydroxymorphinan diffusion extracellular to periplasm | 3-Hydroxymorphinan [extracellular space] ⇌ 3-Hydroxymorphinan [periplasm] | several | - | - | -
4-Aminobutanoate diffusion extracellular to periplasm | 4-Aminobutanoate [extracellular space] ⇌ 4-Aminobutanoate [periplasm] | several | - | - | -
4-aminobutyrate reversible transport in via proton symport, irreversible, periplasmatic | 4-Aminobutanoate [periplasm] + H+ [periplasm] → 4-Aminobutanoate [cytosol] + H+ [cytosol] | several | - | - | -
4-aminobutyrate/glutamate antiport, periplasmatic | 4-Aminobutanoate [cytosol] + L-glutamate [periplasm] ⇌ 4-Aminobutanoate [periplasm] + L-glutamate [cytosol] | several | - | - | -
4-Aminobenzoate diffusion extracellular to periplasm | 4-Aminobenzoate [extracellular space] ⇌ 4-Aminobenzoate [periplasm] | several | - | - | -
4-aminobenzoic acid transport via proton symport, periplasmatic | 4-Aminobenzoate [periplasm] + H+ [periplasm] → 4-Aminobenzoate [cytosol] + H+ [cytosol] | several | - | - | -
4-Dehydroxytempol 1-O-Glucuronide diffusion extracellular to periplasm | 4-Dehydroxytempol 1-O-Glucuronide [extracellular space] ⇌ 4-Dehydroxytempol 1-O-Glucuronide [periplasm] | several | - | - | -
Glucuronate transport in via proton symport 4-Dehydroxytempol 1-O-Glucuronide, periplasmatic | 4-Dehydroxytempol 1-O-Glucuronide [periplasm] + H+ [periplasm] → 4-Dehydroxytempol 1-O-Glucuronide [cytosol] + H+ [cytosol] | several | - | - | -
beta-glucuronidase reaction product export 4-Dehydroxytempol, periplasmatic | 4-Dehydroxytempol [cytosol] → 4-Dehydroxytempol [periplasm] | several | - | - | -
4-Dehydroxytempol diffusion extracellular to periplasm | 4-Dehydroxytempol [extracellular space] ⇌ 4-Dehydroxytempol [periplasm] | several | - | - | -
4-OH-midazolam-glucuronide diffusion extracellular to periplasm | 4-OH-midazolam-glucuronide [extracellular space] ⇌ 4-OH-midazolam-glucuronide [periplasm] | several | - | - | -
Glucuronate transport in via proton symport 4-OH-midazolam-glucuronide, periplasmatic | 4-OH-midazolam-glucuronide [periplasm] + H+ [periplasm] → 4-OH-midazolam-glucuronide [cytosol] + H+ [cytosol] | several | - | - | -
(4-hydroxyphenyl)acetaldehyde diffusion extracellular to periplasm | (4-hydroxyphenyl)acetaldehyde [extracellular space] ⇌ (4-hydroxyphenyl)acetaldehyde [periplasm] | several | - | - | -
(4-hydroxyphenyl)acetaldehyde transport in via proton symport reversible, periplasmatic | (4-hydroxyphenyl)acetaldehyde [periplasm] + H+ [periplasm] ⇌ (4-hydroxyphenyl)acetaldehyde [cytosol] + H+ [cytosol] | several | - | - | -
beta-glucuronidase reaction product export 4-OH-midazolam, periplasmatic | 4-OH-midazolam [cytosol] → 4-OH-midazolam [periplasm] | several | - | - | -
4-OH-midazolam diffusion extracellular to periplasm | 4-OH-midazolam [extracellular space] ⇌ 4-OH-midazolam [periplasm] | several | - | - | -
4-Hydroxydiclofenac Glucuronide diffusion extracellular to periplasm | 4-Hydroxydiclofenac Glucuronide [extracellular space] ⇌ 4-Hydroxydiclofenac Glucuronide [periplasm] | several | - | - | -
Glucuronate transport in via proton symport 4-Hydroxydiclofenac Glucuronide, periplasmatic | 4-Hydroxydiclofenac Glucuronide [periplasm] + H+ [periplasm] → 4-Hydroxydiclofenac Glucuronide [cytosol] + H+ [cytosol] | several | - | - | -
beta-glucuronidase reaction product export 4-Hydroxydiclofenac, periplasmatic | 4-Hydroxydiclofenac [cytosol] → 4-Hydroxydiclofenac [periplasm] | several | - | - | -
4-Hydroxydiclofenac diffusion extracellular to periplasm | 4-Hydroxydiclofenac [extracellular space] ⇌ 4-Hydroxydiclofenac [periplasm] | several | - | - | -
4-Hydroxybenzyl Ketoprofen Glucuronide diffusion extracellular to periplasm | 4-Hydroxybenzyl Ketoprofen Glucuronide [extracellular space] ⇌ 4-Hydroxybenzyl Ketoprofen Glucuronide [periplasm] | several | - | - | -
Glucuronate transport in via proton symport 4-Hydroxybenzyl Ketoprofen Glucuronide, periplasmatic | 4-Hydroxybenzyl Ketoprofen Glucuronide [periplasm] + H+ [periplasm] → 4-Hydroxybenzyl Ketoprofen Glucuronide [cytosol] + H+ [cytosol] | several | - | - | -
beta-glucuronidase reaction product export 4-Hydroxybenzyl Ketoprofen, periplasmatic | 4-Hydroxybenzyl Ketoprofen [cytosol] → 4-Hydroxybenzyl Ketoprofen [periplasm] | several | - | - | -
4-Hydroxybenzyl Ketoprofen diffusion extracellular to periplasm | 4-Hydroxybenzyl Ketoprofen [extracellular space] ⇌ 4-Hydroxybenzyl Ketoprofen [periplasm] | several | - | - | -
4-Hydroxy Levamisole Glucuronide diffusion extracellular to periplasm | 4-Hydroxy Levamisole Glucuronide [extracellular space] ⇌ 4-Hydroxy Levamisole Glucuronide [periplasm] | several | - | - | -
Glucuronate transport in via proton symport 4-Hydroxy Levamisole Glucuronide, periplasmatic | 4-Hydroxy Levamisole Glucuronide [periplasm] + H+ [periplasm] → 4-Hydroxy Levamisole Glucuronide [cytosol] + H+ [cytosol] | several | - | - | -
beta-glucuronidase reaction product export 4-Hydroxy Levamisole (M1), periplasmatic | 4-Hydroxy Levamisole (M1) [cytosol] → 4-Hydroxy Levamisole (M1) [periplasm] | several | - | - | -
4-Hydroxy Levamisole (M1) diffusion extracellular to periplasm | 4-Hydroxy Levamisole (M1) [extracellular space] ⇌ 4-Hydroxy Levamisole (M1) [periplasm] | several | - | - | -
4-Hydroxymethamphetamine Glucuronide diffusion extracellular to periplasm | 4-Hydroxymethamphetamine Glucuronide [extracellular space] ⇌ 4-Hydroxymethamphetamine Glucuronide [periplasm] | several | - | - | -
Glucuronate transport in via proton symport 4-Hydroxymethamphetamine Glucuronide, periplasmatic | 4-Hydroxymethamphetamine Glucuronide [periplasm] + H+ [periplasm] → 4-Hydroxymethamphetamine Glucuronide [cytosol] + H+ [cytosol] | several | - | - | -
beta-glucuronidase reaction product export 4-Hydroxymethamphetamine, periplasmatic | 4-Hydroxymethamphetamine [cytosol] → 4-Hydroxymethamphetamine [periplasm] | several | - | - | -
4-Hydroxymethamphetamine diffusion extracellular to periplasm | 4-Hydroxymethamphetamine [extracellular space] ⇌ 4-Hydroxymethamphetamine [periplasm] | several | - | - | -
4-Hydroxypropranolol Glucuronide diffusion extracellular to periplasm | 4-Hydroxypropranolol Glucuronide [extracellular space] ⇌ 4-Hydroxypropranolol Glucuronide [periplasm] | several | - | - | -
Glucuronate transport in via proton symport 4-Hydroxypropranolol Glucuronide, periplasmatic | 4-Hydroxypropranolol Glucuronide [periplasm] + H+ [periplasm] → 4-Hydroxypropranolol Glucuronide [cytosol] + H+ [cytosol] | several | - | - | -
beta-glucuronidase reaction product export 4-Hydroxypropanolol, periplasmatic | 4-Hydroxypropanolol [cytosol] → 4-Hydroxypropanolol [periplasm] | several | - | - | -
4-Hydroxypropanolol diffusion extracellular to periplasm | 4-Hydroxypropanolol [extracellular space] ⇌ 4-Hydroxypropanolol [periplasm] | several | - | - | -
4-Hydroxy Triazolam Glucuronide diffusion extracellular to periplasm | 4-Hydroxy Triazolam Glucuronide [extracellular space] ⇌ 4-Hydroxy Triazolam Glucuronide [periplasm] | several | - | - | -
Glucuronate transport in via proton symport 4-Hydroxy Triazolam Glucuronide, periplasmatic | 4-Hydroxy Triazolam Glucuronide [periplasm] + H+ [periplasm] → 4-Hydroxy Triazolam Glucuronide [cytosol] + H+ [cytosol] | several | - | - | -
beta-glucuronidase reaction product export 4-Hydroxytriazolam, periplasmatic | 4-Hydroxytriazolam [cytosol] → 4-Hydroxytriazolam [periplasm] | several | - | - | -
4-Hydroxytriazolam diffusion extracellular to periplasm | 4-Hydroxytriazolam [extracellular space] ⇌ 4-Hydroxytriazolam [periplasm] | several | - | - | -
4-Hydroxyvoriconazole Glucuronide diffusion extracellular to periplasm | 4-Hydroxyvoriconazole Glucuronide [extracellular space] ⇌ 4-Hydroxyvoriconazole Glucuronide [periplasm] | several | - | - | -
Glucuronate transport in via proton symport 4-Hydroxyvoriconazole Glucuronide, periplasmatic | 4-Hydroxyvoriconazole Glucuronide [periplasm] + H+ [periplasm] → 4-Hydroxyvoriconazole Glucuronide [cytosol] + H+ [cytosol] | several | - | - | -
beta-glucuronidase reaction product export 4-Hydroxyvoriconazole, periplasmatic | 4-Hydroxyvoriconazole [cytosol] → 4-Hydroxyvoriconazole [periplasm] | several | - | - | -
4-Hydroxyvoriconazole diffusion extracellular to periplasm | 4-Hydroxyvoriconazole [extracellular space] ⇌ 4-Hydroxyvoriconazole [periplasm] | several | - | - | -
5-aminosalicylic acid (Mesalamine) diffusion extracellular to periplasm | 5-Aminosalicylic Acid (Mesalamine) [extracellular space] ⇌ 5-Aminosalicylic Acid (Mesalamine) [periplasm] | several | - | - | -
5-aminosalicylic acid permease, periplasmatic | 5-Aminosalicylic Acid (Mesalamine) [periplasm] ⇌ 5-Aminosalicylic Acid (Mesalamine) [cytosol] | several | - | - | -
5-Fluorouracil diffusion extracellular to periplasm | 5-Fluorouracil [extracellular space] ⇌ 5-Fluorouracil [periplasm] | several | - | - | -
5-Fluorouracil transport via Faciliated Diffusion, periplasmatic | 5-Fluorouracil [periplasm] ⇌ 5-Fluorouracil [cytosol] | several | - | - | -
5-Methyltetrahydrofolate diffusion extracellular to periplasm | 5-Methyltetrahydrofolate [extracellular space] ⇌ 5-Methyltetrahydrofolate [periplasm] | several | - | - | -
5-hydroxy-fluvastatin-glucuronide diffusion extracellular to periplasm | 5-hydroxy-fluvastatin-glucuronide [extracellular space] ⇌ 5-hydroxy-fluvastatin-glucuronide [periplasm] | several | - | - | -
Glucuronate transport in via proton symport 5-hydroxy-fluvastatin-glucuronide, periplasmatic | 5-hydroxy-fluvastatin-glucuronide [periplasm] + H+ [periplasm] → 5-hydroxy-fluvastatin-glucuronide [cytosol] + H+ [cytosol] | several | - | - | -
beta-glucuronidase reaction product export 5-hydroxy-fluvastatin, periplasmatic | 5-hydroxy-fluvastatin [cytosol] → 5-hydroxy-fluvastatin [periplasm] | several | - | - | -
5-hydroxy-fluvastatin diffusion extracellular to periplasm | 5-hydroxy-fluvastatin [extracellular space] ⇌ 5-hydroxy-fluvastatin [periplasm] | several | - | - | -
5-Hydroxy-Sulfapyridine-O-Glucuronide diffusion extracellular to periplasm | 5-Hydroxy-Sulfapyridine-O-Glucuronide [extracellular space] ⇌ 5-Hydroxy-Sulfapyridine-O-Glucuronide [periplasm] | several | - | - | -
Glucuronate transport in via proton symport 5-Hydroxy-Sulfapyridine-O-Glucuronide, periplasmatic | 5-Hydroxy-Sulfapyridine-O-Glucuronide [periplasm] + H+ [periplasm] → 5-Hydroxy-Sulfapyridine-O-Glucuronide [cytosol] + H+ [cytosol] | several | - | - | -
beta-glucuronidase reaction product export 5-Hydroxy-Sulfapyridine, periplasmatic | 5-Hydroxy-Sulfapyridine [cytosol] → 5-Hydroxy-Sulfapyridine [periplasm] | several | - | - | -
5-Hydroxy-Sulfapyridine diffusion extracellular to periplasm | 5-Hydroxy-Sulfapyridine [extracellular space] ⇌ 5-Hydroxy-Sulfapyridine [periplasm] | several | - | - | -
6-beta-OH-gliclazide-glucuronide diffusion extracellular to periplasm | 6-beta-OH-gliclazide-glucuronide [extracellular space] ⇌ 6-beta-OH-gliclazide-glucuronide [periplasm] | several | - | - | -
Glucuronate transport in via proton symport 6-beta-OH-gliclazide-glucuronide, periplasmatic | 6-beta-OH-gliclazide-glucuronide [periplasm] + H+ [periplasm] → 6-beta-OH-gliclazide-glucuronide [cytosol] + H+ [cytosol] | several | - | - | -
beta-glucuronidase reaction product export 6-beta-OH-gliclazide, periplasmatic | 6-beta-OH-gliclazide [cytosol] → 6-beta-OH-gliclazide [periplasm] | several | - | - | -
6-beta-OH-gliclazide diffusion extracellular to periplasm | 6-beta-OH-gliclazide [extracellular space] ⇌ 6-beta-OH-gliclazide [periplasm] | several | - | - | -
6-hydroxy-fluvastatin-glucuronide diffusion extracellular to periplasm | 6-hydroxy-fluvastatin-glucuronide [extracellular space] ⇌ 6-hydroxy-fluvastatin-glucuronide [periplasm] | several | - | - | -
Glucuronate transport in via proton symport 6-hydroxy-fluvastatin-glucuronide, periplasmatic | 6-hydroxy-fluvastatin-glucuronide [periplasm] + H+ [periplasm] → 6-hydroxy-fluvastatin-glucuronide [cytosol] + H+ [cytosol] | several | - | - | -
beta-glucuronidase reaction product export 6-hydroxy-fluvastatin, periplasmatic | 6-hydroxy-fluvastatin [cytosol] → 6-hydroxy-fluvastatin [periplasm] | several | - | - | -
6-hydroxy-fluvastatin diffusion extracellular to periplasm | 6-hydroxy-fluvastatin [extracellular space] ⇌ 6-hydroxy-fluvastatin [periplasm] | several | - | - | -
7-Aminoclonazepam diffusion extracellular to periplasm | 7-Aminoclonazepam [extracellular space] ⇌ 7-Aminoclonazepam [periplasm] | several | - | - | -
7-beta-OH-gliclazide-glucuronide diffusion extracellular to periplasm | 7-beta-OH-gliclazide-glucuronide [extracellular space] ⇌ 7-beta-OH-gliclazide-glucuronide [periplasm] | several | - | - | -
Glucuronate transport in via proton symport (in),7-beta-OH-gliclazide-glucuronide, periplasmatic | 7-beta-OH-gliclazide-glucuronide [periplasm] + H+ [periplasm] → 7-beta-OH-gliclazide-glucuronide [cytosol] + H+ [cytosol] | several | - | - | -
beta-glucuronidase reaction product export,7-beta-OH-gliclazide, periplasmatic | 7-beta-OH-gliclazide [cytosol] → 7-beta-OH-gliclazide [periplasm] | several | - | - | -
7-beta-OH-gliclazide diffusion extracellular to periplasm | 7-beta-OH-gliclazide [extracellular space] ⇌ 7-beta-OH-gliclazide [periplasm] | several | - | - | -
7-Dehydrochenodeoxycholate diffusion extracellular to periplasm | 7-Dehydrochenodeoxycholate [extracellular space] ⇌ 7-Dehydrochenodeoxycholate [periplasm] | several | - | - | -
3alpha,12alpha-Dihydroxy-7-oxo-5beta-cholanate diffusion extracellular to periplasm | 3alpha,12alpha-Dihydroxy-7-oxo-5beta-cholanate [extracellular space] ⇌ 3alpha,12alpha-Dihydroxy-7-oxo-5beta-cholanate [periplasm] | several | - | - | -
Bile acid transport, 7-Dehydrocholate, periplasmatic | 3alpha,12alpha-Dihydroxy-7-oxo-5beta-cholanate [periplasm] + H+ [periplasm] ⇌ 3alpha,12alpha-Dihydroxy-7-oxo-5beta-cholanate [cytosol] + H+ [cytosol] | several | - | - | -
7-hydroxy-Efavirenz Glucuronide diffusion extracellular to periplasm | 7-hydroxy-Efavirenz Glucuronide [extracellular space] ⇌ 7-hydroxy-Efavirenz Glucuronide [periplasm] | several | - | - | -
Glucuronate transport in via proton symport 7-hydroxy-Efavirenz Glucuronide, periplasmatic | 7-hydroxy-Efavirenz Glucuronide [periplasm] + H+ [periplasm] → 7-hydroxy-Efavirenz Glucuronide [cytosol] + H+ [cytosol] | several | - | - | -
beta-glucuronidase reaction product export 7-hydroxy-Efavirenz, periplasmatic | 7-hydroxy-Efavirenz [cytosol] → 7-hydroxy-Efavirenz [periplasm] | several | - | - | -
7-hydroxy-Efavirenz diffusion extracellular to periplasm | 7-hydroxy-Efavirenz [extracellular space] ⇌ 7-hydroxy-Efavirenz [periplasm] | several | - | - | -
8,14-Dihydroxyefavirenz Glucuronide diffusion extracellular to periplasm | 8,14-Dihydroxyefavirenz Glucuronide [extracellular space] ⇌ 8,14-Dihydroxyefavirenz Glucuronide [periplasm] | several | - | - | -
Glucuronate transport in via proton symport 8 14-Dihydroxyefavirenz Glucuronide, periplasmatic | 8,14-Dihydroxyefavirenz Glucuronide [periplasm] + H+ [periplasm] → 8,14-Dihydroxyefavirenz Glucuronide [cytosol] + H+ [cytosol] | several | - | - | -
beta-glucuronidase reaction product export 8 14-Dihydroxyefavirenz, periplasmatic | 8,14-Dihydroxyefavirenz [cytosol] → 8,14-Dihydroxyefavirenz [periplasm] | several | - | - | -
8,14-Dihydroxyefavirenz diffusion extracellular to periplasm | 8,14-Dihydroxyefavirenz [extracellular space] ⇌ 8,14-Dihydroxyefavirenz [periplasm] | several | - | - | -
8-hydroxy-Efavirenz Glucuronide diffusion extracellular to periplasm | 8-hydroxy-Efavirenz Glucuronide [extracellular space] ⇌ 8-hydroxy-Efavirenz Glucuronide [periplasm] | several | - | - | -
Glucuronate transport in via proton symport 8-hydroxy-Efavirenz Glucuronide, periplasmatic | 8-hydroxy-Efavirenz Glucuronide [periplasm] + H+ [periplasm] → 8-hydroxy-Efavirenz Glucuronide [cytosol] + H+ [cytosol] | several | - | - | -
beta-glucuronidase reaction product export 8-hydroxy-Efavirenz, periplasmatic | 8-hydroxy-Efavirenz [cytosol] → 8-hydroxy-Efavirenz [periplasm] | several | - | - | -
8-hydroxy-Efavirenz diffusion extracellular to periplasm | 8-hydroxy-Efavirenz [extracellular space] ⇌ 8-hydroxy-Efavirenz [periplasm] | several | - | - | -
N-Acetyl-5-Aminosalicylic Acid permease, periplasmatic | N-Acetyl-5-Aminosalicylic Acid [cytosol] ⇌ N-Acetyl-5-Aminosalicylic Acid [periplasm] | several | - | - | -
N-Acetyl-5-Aminosalicylic Acid diffusion extracellular to periplasm | N-Acetyl-5-Aminosalicylic Acid [extracellular space] ⇌ N-Acetyl-5-Aminosalicylic Acid [periplasm] | several | - | - | -
acetoacetate diffusion extracellular to periplasm | Acetoacetate [extracellular space] ⇌ Acetoacetate [periplasm] | several | - | - | -
Acetoacetate Transport via Proton Symport, periplasmatic | Acetoacetate [periplasm] + H+ [periplasm] ⇌ Acetoacetate [cytosol] + H+ [cytosol] | several | - | - | -
acetaldehyde diffusion extracellular to periplasm | Acetaldehyde [extracellular space] ⇌ Acetaldehyde [periplasm] | several | - | - | -
Acetaldehyde Reversible Transport, periplasmatic | Acetaldehyde [periplasm] ⇌ Acetaldehyde [cytosol] | several | - | - | -
N-acetyl-D-glucosamine diffusion extracellular to periplasm | N-acetyl-D-glucosamine [extracellular space] ⇌ N-acetyl-D-glucosamine [periplasm] | several | - | - | -
N-Acetyl-D-glucosamine transport via PEP:Pyr PTS, periplasmatic | N-acetyl-D-glucosamine [periplasm] + Phosphoenolpyruvate [cytosol] → N-acetyl-D-glucosamine 6-phosphate(2-) [cytosol] + Pyruvate [cytosol] | several | - | - | -
N-Acetylisoniazid permease, periplasmatic | N-Acetylisoniazid [cytosol] ⇌ N-Acetylisoniazid [periplasm] | several | - | - | -
N-Acetylisoniazid diffusion extracellular to periplasm | N-Acetylisoniazid [extracellular space] ⇌ N-Acetylisoniazid [periplasm] | several | - | - | -
Acetaminophen glucuronide diffusion extracellular to periplasm | Acetaminophen glucuronide [extracellular space] ⇌ Acetaminophen glucuronide [periplasm] | several | - | - | -
Glucuronate transport in via proton symport Acetaminophen glucuronide, periplasmatic | Acetaminophen glucuronide [periplasm] + H+ [periplasm] → Acetaminophen glucuronide [cytosol] + H+ [cytosol] | several | - | - | -
Acetaminophen Glucuronide diffusion extracellular to periplasm | Acetaminophen Glucuronide [extracellular space] ⇌ Acetaminophen Glucuronide [periplasm] | several | - | - | -
Glucuronate transport in via proton symport Acetaminophen Glucuronide, periplasmatic | Acetaminophen Glucuronide [periplasm] + H+ [periplasm] → Acetaminophen Glucuronide [cytosol] + H+ [cytosol] | several | - | - | -
beta-glucuronidase reaction product export Acetaminophen, periplasmatic | acetaminophen/ paracetamol [cytosol] → acetaminophen/ paracetamol [periplasm] | several | - | - | -
acetaminophen/ paracetamol diffusion extracellular to periplasm | acetaminophen/ paracetamol [extracellular space] ⇌ acetaminophen/ paracetamol [periplasm] | several | - | - | -
Acetyl 4-Aminobenzoylglycine Glucuronide diffusion extracellular to periplasm | Acetyl 4-Aminobenzoylglycine Glucuronide [extracellular space] ⇌ Acetyl 4-Aminobenzoylglycine Glucuronide [periplasm] | several | - | - | -
Glucuronate transport in via proton symport Acetyl 4-Aminobenzoylglycine Glucuronide, periplasmatic | Acetyl 4-Aminobenzoylglycine Glucuronide [periplasm] + H+ [periplasm] → Acetyl 4-Aminobenzoylglycine Glucuronide [cytosol] + H+ [cytosol] | several | - | - | -
beta-glucuronidase reaction product export Acetyl 4-Aminobenzoylglycine, periplasmatic | Acetyl 4-Aminobenzoylglycine [cytosol] → Acetyl 4-Aminobenzoylglycine [periplasm] | several | - | - | -
Acetyl 4-Aminobenzoylglycine diffusion extracellular to periplasm | Acetyl 4-Aminobenzoylglycine [extracellular space] ⇌ Acetyl 4-Aminobenzoylglycine [periplasm] | several | - | - | -
acetate diffusion extracellular to periplasm | Acetate [extracellular space] ⇌ Acetate [periplasm] | several | - | - | -
acetate transporter, periplasmatic | Acetate [periplasm] ⇌ Acetate [cytosol] | several | - | - | -
Adenosine diffusion extracellular to periplasm | Adenosine [extracellular space] ⇌ Adenosine [periplasm] | several | - | - | -
Adenosine Transport Cnt3, periplasmatic | Adenosine [periplasm] + H+ [periplasm] ⇌ Adenosine [cytosol] + H+ [cytosol] | several | - | - | -
Adenosylcobalamin diffusion extracellular to periplasm | Adenosylcobalamin [extracellular space] ⇌ Adenosylcobalamin [periplasm] | several | - | - | -
Adenosylcobalamin transport via ABC system, periplasmatic | Adenosylcobalamin [periplasm] + ATP [cytosol] + H2O [cytosol] → Adenosylcobalamin [cytosol] + ADP [cytosol] + H+ [cytosol] + phosphate [cytosol] | several | - | - | -
Release of B12 by SIMPle Diffusion, periplasmatic | Adenosylcobalamin [cytosol] → Adenosylcobalamin [periplasm] | several | - | - | -

Subsystem: Transport, periplasmatic